One subsystem of AGORA2 Acinetobacter baumannii AB 1649 8, a genome-scale metabolic model of Acinetobacter baumannii AB 1649 8, version 2.01: 3 reactions and 9 genes.

- 2 H+ + 2 superoxide → Hydrogen peroxide + O2 in the cytosol. Superoxide Dismutase (EC 1.15.1.1), encoded by B745_RS0111135 or B745_RS0106780. KEGG R00275; MetaNetX MNXR104498.
- Hydrogen peroxide + Reduced thioredoxin → 2 H2O + Oxidized thioredoxin in the cytosol. hydrogen peroxide reductase (thioredoxin) (EC 1.11.1.7), encoded by B745_RS0114065 or B745_RS0114600. MetaNetX MNXR84323.
- 2 Hydrogen peroxide → 2 H2O + O2 in the cytosol. Hydrogen-Peroxide:Hydrogen-Peroxide Oxidoreductase Ec:1.11.1.6, encoded by B745_RS0108645 or B745_RS0103325 or B745_RS0109635 or B745_RS0100365 or B745_RS0110390. MetaNetX MNXR1045.

Genes: B745_RS0111135, B745_RS0106780, B745_RS0114065, B745_RS0114600, B745_RS0108645, B745_RS0103325, B745_RS0109635, B745_RS0100365, B745_RS0110390

Subsystem: ROS detoxification